One subsystem of 1262869.0 (lanl/friendlyNets), a genome-scale metabolic model of Dialister sp. CAG:357: 3 reactions.
The model file names no subsystems; reactions are grouped by the subsystem or pathway that their identifiers have in BiGG, VMH, KEGG or MetaCyc, so a group may be only a fragment of its pathway.

reaction | equation | compartment | EC | gene rule | PMID
rxn43975_c0 | ATP + Mevalonic acid => (3R)-5-hydroxy-3-methyl-3-(phosphonatooxy)pentanoate + ADP + H+ | cytosol | 2.7.1.185 | - | -
(R)-mevalonate 3-phosphate 5-hosphotransferase | ATP + (3R)-5-hydroxy-3-methyl-3-(phosphonatooxy)pentanoate => (3R)-3-methyl-3,5-bis(phosphonatooxy)pentanoate + ADP + H+ | cytosol | 2.7.1.186 | - | -
rxn41263_c0 | H+ + (3R)-3-methyl-3,5-bis(phosphonatooxy)pentanoate => Isopentenyl phosphate + Phosphate + CO2 | cytosol | 4.1.1.110 | - | -

Subsystem: mevalonate pathway III (archaea)